KB1 (AGStecher/OMM12-Resource): THRBIOSYN-GS
Organism: Enterococcus faecalis
7 reactions and 5 genes.

- ATP + L-Aspartate <=> ADP + 4-Phospho-L-aspartate in the cytosol. ATP:L-aspartate 4-phosphotransferase (EC 2.7.2.4), encoded by QQR11287_1.
- Phosphate + NADP + L-Aspartate4-semialdehyde <=> H+ + NADPH + 4-Phospho-L-aspartate in the cytosol. L-Aspartate-4-semialdehyde:NADP+ oxidoreductase (phosphorylating) (EC 1.2.1.11), encoded by QQR11915_1.
- H+ + NADH + L-Aspartate4-semialdehyde => NAD + L-Homoserine in the cytosol. L-Homoserine:NAD+ oxidoreductase (EC 1.1.1.3), encoded by QQR12685_1.
- ATP + L-Homoserine => H+ + ADP + O-Phospho-L-homoserine in the cytosol. ATP:L-homoserine O-phosphotransferase (EC 2.7.1.39), encoded by QQR12683_1.
- H2O + O-Phospho-L-homoserine <=> Phosphate + L-Threonine in the cytosol. O-phospho-L-homoserine phosphate-lyase (adding water;L-threonine-forming) (EC 4.2.3.1), encoded by QQR12684_1.
- H+ + NADPH + L-Aspartate4-semialdehyde => NADP + L-Homoserine in the cytosol. L-Homoserine:NADP+ oxidoreductase (EC 1.1.1.3), encoded by QQR12685_1.
- H2O + 4-(Phosphonooxy)-threonine <=> Phosphate + 4-Hydroxy-L-threonine in the cytosol. O-Phospho-4-hydroxy-L-threonine phospho-lyase (adding water) (EC 4.2.3.1), encoded by QQR12684_1.